A KEGG organism pathway
Organism: Cobetia sp. cqz5-12 (Prokaryotes > Bacteria > other Gammaproteobacteria > Cobetia)
Derived from the reference map by orthology, which does not show that the pathway is active here.
Only part of this genome's gene assignments is listed here.

Reaction sequence 1
1. Sulfate => Adenylyl sulfate. ATP + Sulfate <=> Diphosphate + Adenylyl sulfate (R00529, EC 2.7.7.4). Catalysed by bifunctional enzyme CysN/CysC: cysN (F8A90_10975); sulfate adenylyltransferase subunit 1: cysN (F8A90_05205); sulfate adenylyltransferase subunit 2: cysD (F8A90_05200), cysD (F8A90_10980).
2. Adenylyl sulfate => 3'-Phosphoadenylyl sulfate. ATP + Adenylyl sulfate <=> ADP + 3'-Phosphoadenylyl sulfate (R00509, EC 2.7.1.25). Catalysed by bifunctional enzyme CysN/CysC: cysN.
3. 3'-Phosphoadenylyl sulfate => Sulfite. Thioredoxin + 3'-Phosphoadenylyl sulfate <=> Thioredoxin disulfide + Sulfite + Adenosine 3',5'-bisphosphate (R02021, EC 1.8.4.8). Catalysed by phosphoadenosine phosphosulfate reductase: F8A90_02785.
4. Sulfite => Hydrogen sulfide. Hydrogen sulfide + 3 NADP+ + 3 H2O <=> Sulfite + 3 NADPH + 3 H+ (R00858, EC 1.8.1.2). Catalysed by sulfite reductase (NADPH) hemoprotein beta-component: F8A90_09060.

Further reactions
- Hydrogen sulfide => L-Cysteine. O-Acetyl-L-serine + Hydrogen sulfide <=> L-Cysteine + Acetate (R00897, EC 2.5.1.47). Catalysed by cysteine synthase: cysK (F8A90_02675).

This pathway is Sulfur cycle - Cobetia sp. cqz5-12.
KEGG pathway cobc01320
Class: Pathway map
